Reactions with no subsystem in Escherichia coli (genome 562.55805) (part 2 of 4)
Subsystem of BiGGr 562_55805, a genome-scale metabolic model of Escherichia coli (genome 562.55805). It holds 580 reactions and 255 genes.

144. Acyl-phosphate:glycerol-3-phosphate acyltransferase (C18:0)
   sn-glycerol 3-phosphate(2-) + Octadecanoyl-phosphate (n-C18:0) → 1-stearoyl-sn-glycero-3-phosphate(2-) + hydron + hydrogenphosphate  (cytosol)
   Genes: ALJNPMLL_00752

145. Enoyl-[acyl-carrier-protein] reductase (NADPH) (n-C18:0)
   hydron + NADPH(4-) + Trans-octadec-2-enoyl-[acyl-carrier protein] → NADP(3-) + Octadecanoyl-ACP (n-C18:0ACP)  (cytosol)
   Genes: ALJNPMLL_02655

146. 3-oxoacyl-[acyl-carrier-protein] reductase (n-C16:0)
   3-Oxohexadecanoyl-[acyl-carrier protein] + hydron + NADPH(4-) ⇌ R-3-hydroxypalmitoyl-[acyl-carrier protein] + NADP(3-)  (cytosol)
   Genes: ALJNPMLL_02846

147. 3-hydroxyacyl-[acyl-carrier-protein] dehydratase (n-C16:0)
   R-3-hydroxypalmitoyl-[acyl-carrier protein] → water + Trans-Hexadec-2-enoyl-[acyl-carrier protein]  (cytosol)
   Genes: ALJNPMLL_03031 or ALJNPMLL_03886

148. Enoyl-[acyl-carrier-protein] reductase (NADPH) (n-C16:0)
   hydron + NADPH(4-) + Trans-Hexadec-2-enoyl-[acyl-carrier protein] → NADP(3-) + Palmitoyl-ACP (n-C16:0ACP)  (cytosol)
   Genes: ALJNPMLL_02655

149. 3-oxoacyl-[acyl-carrier-protein] synthase (n-C18:0)
   hydron + Malonyl-[acyl-carrier protein] + Palmitoyl-ACP (n-C16:0ACP) → 3-Oxooctadecanoyl-[acyl-carrier protein] + Acyl carrier protein + carbon dioxide  (cytosol)
   Genes: ALJNPMLL_02844 or ALJNPMLL_01591

150. 3-oxoacyl-[acyl-carrier-protein] reductase (n-C18:0)
   3-Oxooctadecanoyl-[acyl-carrier protein] + hydron + NADPH(4-) ⇌ (R)-3-Hydroxyoctadecanoyl-[acyl-carrier protein] + NADP(3-)  (cytosol)
   Genes: ALJNPMLL_02846

151. 3-hydroxyacyl-[acyl-carrier-protein] dehydratase (n-C18:0)
   (R)-3-Hydroxyoctadecanoyl-[acyl-carrier protein] → water + Trans-octadec-2-enoyl-[acyl-carrier protein]  (cytosol)
   Genes: ALJNPMLL_03031 or ALJNPMLL_03886

152. Biomass reaction
   0.000223 (6R)-10-formyltetrahydrofolate(2-) [cytosol] + 2.6e-05 di-mu-sulfido-diiron(2+) [cytosol] + 0.000223 3-(all-trans-octaprenyl)benzene-1,2-diol [cytosol] + 0.00026 tetra-mu3-sulfido-tetrairon(2+) [cytosol] + 0.513689 L-alanine [cytosol] + 0.000223 (S)-S-adenosyl-L-methionine [cytosol] + 0.295792 L-argininium(1+) [cytosol] + 0.241055 L-asparagine [cytosol] + 0.241055 L-aspartate(1-) [cytosol] + 75.5522 ATP(4-) [cytosol] + 2e-06 biotinate [cytosol] + 0.005205 calcium(2+) [cytosol] + 0.005205 chloride [cytosol] + 0.000576 coenzyme A(4-) [cytosol] + 2.5e-05 cobalt(2+) [cytosol] + 0.133508 CTP(4-) [cytosol] + 0.000709 copper(2+) [cytosol] + 0.09158 L-cysteine zwitterion [cytosol] + 0.026166 dATP(4-) [cytosol] + 0.027017 dCTP(4-) [cytosol] + 0.027017 dGTP(4-) [cytosol] + 0.026166 dTTP(4-) [cytosol] + 0.000223 Flavin adenine dinucleotide oxidized [cytosol] + 0.006715 iron(2+) [cytosol] + 0.007808 iron(3+) [cytosol] + 0.26316 L-glutamine [cytosol] + 0.26316 L-glutamate(1-) [cytosol] + 0.612638 glycine [cytosol] + 0.215096 GTP(4-) [cytosol] + 70.0288 water [cytosol] + 0.094738 L-histidine zwitterion [cytosol] + 0.290529 L-isoleucine zwitterion [cytosol] + 0.195193 potassium(1+) [cytosol] + 0.019456 (KDO)2-lipid IVA(6-) [extracellular space] + 0.450531 L-leucine zwitterion [cytosol] + 0.343161 L-lysinium(1+) [cytosol] + 0.153686 L-methionine [cytosol] + 0.008675 magnesium(2+) [cytosol] + 0.000223 (6R)-5,10-methylenetetrahydrofolate(2-) [cytosol] + 0.000691 manganese(2+) [cytosol] + 7e-06 molybdate [cytosol] + 0.013894 Two disacharide linked murein units, pentapeptide crosslinked tetrapeptide (A2pm->D-ala) (middle of chain) [periplasm] + 0.001831 NAD(1-) [cytosol] + 0.000447 NADP(3-) [cytosol] + 0.013013 ammonium [cytosol] + 0.000323 nickel(2+) [cytosol] + 0.063814 1,2-dihexadecanoyl-sn-glycero-3-phosphoethanolamine zwitterion [periplasm] + 0.075214 Phosphatidylethanolamine (dihexadec-9enoyl, n-C16:1) [periplasm] + 0.185265 L-phenylalanine zwitterion [cytosol] + 0.000223 ferroheme b(2-) [cytosol] + 0.221055 L-proline [cytosol] + 0.000223 pyridoxal 5'-phosphate(2-) [cytosol] + 0.000223 riboflavin [cytosol] + 0.215792 L-serine [cytosol] + 0.000223 siroheme(8-) [cytosol] + 0.004338 sulfate [cytosol] + 9.8e-05 succinyl-CoA(5-) [cytosol] + 0.000223 (6S)-5,6,7,8-tetrahydrofolate(2-) [cytosol] + 0.000223 thiamine(1+) diphosphate(3-) [cytosol] + 0.253687 L-threonine zwitterion [cytosol] + 0.056843 L-tryptophan zwitterion [cytosol] + 0.137896 L-tyrosine [cytosol] + 5.5e-05 ditrans,polycis-undecaprenyl diphosphate(3-) [cytosol] + 0.144104 UTP(4-) [cytosol] + 0.423162 L-valine zwitterion [cytosol] + 0.000341 zinc(2+) [cytosol] → 75.3772 ADP(3-) [cytosol] + 75.3772 hydron [cytosol] + 75.3732 hydrogenphosphate [cytosol] + 0.773903 diphosphate(3-) [cytosol]

153. Phosphatidylserine decarboxylase (n-C16:0)
   hydron + Phosphatidylserine (dihexadecanoyl, n-C16:0) → carbon dioxide + 1,2-dihexadecanoyl-sn-glycero-3-phosphoethanolamine zwitterion  (cytosol)
   Genes: ALJNPMLL_04292

154. Phosphatidylserine decarboxylase (n-C16:1)
   hydron + Phosphatidylserine (dihexadec-9-enoyl, n-C16:1) → carbon dioxide + Phosphatidylethanolamine (dihexadec-9enoyl, n-C16:1)  (cytosol)
   Genes: ALJNPMLL_04292

155. Cyclopropane fatty acid synthase (Phosphatidylethanolamine, n-C16:0)
   2 (S)-S-adenosyl-L-methionine + Phosphatidylethanolamine (dihexadec-9enoyl, n-C16:1) → 2 S-adenosyl-L-homocysteine zwitterion + Cyclopropane phosphatidylethanolamine (dihexadec-9,10-cyclo-anoyl, n-C16:0 cyclo) + 2 hydron  (cytosol)
   Genes: ALJNPMLL_02269

156. S-adenosyl-L-methionine:adenine in DNA N6-methyltransferase
   Ecoli_panGEMs__C00821 + (S)-S-adenosyl-L-methionine ⇌ Ecoli_panGEMs__C03391 + S-adenosyl-L-homocysteine zwitterion  (cytosol)
   Genes: ALJNPMLL_00090 and ALJNPMLL_04122

157. Phosphatidylserine decarboxylase (n-C18:0)
   hydron + Phosphatidylserine (dioctadecanoyl, n-C18:0) → carbon dioxide + 1,2-distearoylphosphatidylethanolamine zwitterion  (cytosol)
   Genes: ALJNPMLL_04292

158. FAD reductase
   Flavin adenine dinucleotide oxidized + hydron + NADPH(4-) → FADH2(2-) + NADP(3-)  (cytosol)
   Genes: ALJNPMLL_01098 and ALJNPMLL_01099

159. Fe-enterobactin reduction (Fe(III)-unloading)
   FADH2(2-) + 2 Fe-enterobactin → 2 enterobactin + Flavin adenine dinucleotide oxidized + 2 iron(2+) + 2 hydron  (cytosol)

160. SUF [2Fe-2S] Synthesis
   ATP(4-) + FADH2(2-) + 2 iron(2+) + water + SufBCD scaffold complex + 2 SufSE with bound sulfur → ADP(3-) + Flavin adenine dinucleotide oxidized + 7 hydron + hydrogenphosphate + SufBCD with bound [2Fe-2S] cluster + 2 SufSE sulfur acceptor complex  (cytosol)
   Genes: ALJNPMLL_02250 and ALJNPMLL_02247 and ALJNPMLL_02249 and ALJNPMLL_02248 and ALJNPMLL_02251

161. SUF [2Fe-2S] Transfer
   4 hydron + SufBCD with bound [2Fe-2S] cluster → di-mu-sulfido-diiron(2+) + SufBCD scaffold complex  (cytosol)
   Genes: ALJNPMLL_02248 and ALJNPMLL_02249 and ALJNPMLL_02246 and ALJNPMLL_02247

162. Biotin synthase
   di-mu-sulfido-diiron(2+) + (S)-S-adenosyl-L-methionine + (4R,5S)-dethiobiotin(1-) → [2Fe-1S] desulfurated iron-sulfur cluster + biotinate + 5'-deoxyadenosine + hydron + L-methionine  (cytosol)
   Genes: ALJNPMLL_03249

163. SUF [2Fe-2S] regeneration
   [2Fe-1S] desulfurated iron-sulfur cluster + ATP(4-) + water + SufBCD scaffold complex + SufSE with bound sulfur → ADP(3-) + 5 hydron + hydrogenphosphate + SufBCD with bound [2Fe-2S] cluster + SufSE sulfur acceptor complex  (cytosol)
   Genes: ALJNPMLL_02250 and ALJNPMLL_02251 and ALJNPMLL_02248 and ALJNPMLL_02249 and ALJNPMLL_02247

164. SUF [2Fe-2S] Synthesis II
   ATP(4-) + FADH2(2-) + 2 iron(2+) + water + SufBCD with bound [2Fe-2S] cluster + 2 SufSE with bound sulfur → ADP(3-) + Flavin adenine dinucleotide oxidized + 7 hydron + hydrogenphosphate + SufBCD with two bound [2Fe-2S] clusters + 2 SufSE sulfur acceptor complex  (cytosol)
   Genes: ALJNPMLL_02250 and ALJNPMLL_02247 and ALJNPMLL_02249 and ALJNPMLL_02248 and ALJNPMLL_02251

165. SUF [4Fe-4S] Reduction
   FADH2(2-) + 2 hydron + SufBCD with two bound [2Fe-2S] clusters → Flavin adenine dinucleotide oxidized + SufBCD with bound [4Fe-4S] cluster  (cytosol)
   Genes: ALJNPMLL_02248 and ALJNPMLL_02249 and ALJNPMLL_02247

166. SUF [4Fe-4S] Transfer
   4 hydron + SufBCD with bound [4Fe-4S] cluster → tetra-mu3-sulfido-tetrairon(2+) + SufBCD scaffold complex  (cytosol)
   Genes: ALJNPMLL_02248 and ALJNPMLL_02249 and ALJNPMLL_02246 and ALJNPMLL_02247

167. Lipoate synthase
   tetra-mu3-sulfido-tetrairon(2+) + 2 (S)-S-adenosyl-L-methionine + hydron + NAD(1-) + Octanoate (protein bound) → di-mu-sulfido-diiron(2+) + 2 5'-deoxyadenosine + 2 iron(2+) + Lipoate (protein bound) + 2 L-methionine + NADH(2-)  (cytosol)
   Genes: ALJNPMLL_03407

168. ISC [2Fe-2S] Synthesis
   FADH2(2-) + 2 iron(2+) + 2 IscS with bound sulfur + IscU scaffold protein → Flavin adenine dinucleotide oxidized + 6 hydron + 2 IscS sulfur acceptor protein + IscU with bound [2Fe-2S] cluster  (cytosol)
   Genes: ALJNPMLL_01386 and ALJNPMLL_01387

169. ISC Cysteine desulfuration
   L-cysteine zwitterion + IscS sulfur acceptor protein → L-alanine + IscS with bound sulfur  (cytosol)
   Genes: ALJNPMLL_01386

170. MoaD sulfuration (nadh, assumed)
   IscS with bound sulfur + MoaD Protein with bound AMP + NADH(2-) → adenosine 5'-monophosphate(2-) + IscS sulfur acceptor protein + MoaD Protein with thiocarboxylate + NAD(1-)  (cytosol)
   Genes: ALJNPMLL_03238 and ALJNPMLL_01386

171. Molybdopterin synthase
   Cyclic pyranopterin monophosphate + copper(2+) + 2 MoaD Protein with thiocarboxylate → 5 hydron + 2 MoaD Protein with carboxylate + Molybdopterin  (cytosol)
   Genes: ALJNPMLL_03237 and ALJNPMLL_03238

172. Molybdopterin synthase sulfurylase
   ATP(4-) + hydron + MoaD Protein with carboxylate → MoaD Protein with bound AMP + diphosphate(3-)  (cytosol)
   Genes: ALJNPMLL_03153

173. Molybdopterin adenylyltransferase
   ATP(4-) + hydron + Molybdopterin → Adenylated molybdopterin + diphosphate(3-)  (cytosol)
   Genes: ALJNPMLL_04051

174. Bis-molybdenum cofactor synthase
   Molybdenum cofactor + Adenylated molybdopterin → adenosine 5'-monophosphate(2-) + Bis-molybdenum cofactor + copper(2+)  (cytosol)
   Genes: ALJNPMLL_03152

175. Bis-molybdopterin guanine dinucleotide synthase (single GDP)
   Bis-molybdenum cofactor + GTP(4-) + hydron → Bis-molybdopterin mono-guanine dinucleotide + diphosphate(3-)  (cytosol)
   Genes: ALJNPMLL_04620 or (ALJNPMLL_04620 and ALJNPMLL_04621)

176. Bis-molybdopterin guanine dinucleotide synthase
   Bis-molybdopterin mono-guanine dinucleotide + GTP(4-) + hydron → Bis-molybdopterin guanine dinucleotide + diphosphate(3-)  (cytosol)
   Genes: (ALJNPMLL_04620 and ALJNPMLL_04621) or ALJNPMLL_04620

177. Tungsten bispterin cofactor synthase
   Adenylated molybdopterin + Tungsten binding cofactor → adenosine 5'-monophosphate(2-) + Tungsten bispterin cofactor + copper(2+)  (cytosol)
   Genes: ALJNPMLL_03152

178. Tungsten bispterin guanine dinucleotide synthase (single GDP)
   Tungsten bispterin cofactor + GTP(4-) + hydron → Tungsten bispterin cofactor mono-guanine dinucleotide + diphosphate(3-)  (cytosol)
   Genes: (ALJNPMLL_04620 and ALJNPMLL_04621) or ALJNPMLL_04620

179. Tungsten bispterin guanine dinucleotide synthase
   Tungsten bispterin cofactor mono-guanine dinucleotide + GTP(4-) + hydron → Tungsten bispterin cofactor guanine dinucleotide + diphosphate(3-)  (cytosol)
   Genes: (ALJNPMLL_04620 and ALJNPMLL_04621) or ALJNPMLL_04620

180. Tungsten pterin cofactor synthase
   2 hydron + Adenylated molybdopterin + tungstate → adenosine 5'-monophosphate(2-) + copper(2+) + water + Tungsten binding cofactor  (cytosol)
   Genes: ALJNPMLL_03152

181. Molybdenum cofactor synthase
   2 hydron + molybdate + Adenylated molybdopterin → adenosine 5'-monophosphate(2-) + copper(2+) + water + Molybdenum cofactor  (cytosol)
   Genes: ALJNPMLL_03152

182. Molybdopterin guanine dinucleotide synthase
   GTP(4-) + hydron + Molybdenum cofactor → Molybdopterin guanine dinucleotide + diphosphate(3-)  (cytosol)
   Genes: (ALJNPMLL_04620 and ALJNPMLL_04621) or ALJNPMLL_04620

183. Molybdopterin cytidine dinucleotide synthase
   CTP(4-) + hydron + Molybdenum cofactor → Molybdopterin cytosine dinucleotide + diphosphate(3-)  (cytosol)
   Genes: ALJNPMLL_00956

184. Enoyl-[acyl-carrier-protein] reductase (NADH) (n-C14:0)
   hydron + NADH(2-) + Trans-Tetradec-2-enoyl-[acyl-carrier protein] → Myristoyl-ACP (n-C14:0ACP) + NAD(1-)  (cytosol)
   Genes: ALJNPMLL_02655

185. Endotoxin Synthesis (myristoyl transferase)
   KDO(2)-lipid IV(A) with palmitoleoyl + Myristoyl-ACP (n-C14:0ACP) → Acyl carrier protein + Cold adapted KDO(2)-lipid (A)  (cytosol)
   Genes: ALJNPMLL_02081

186. Glycerol-3-phosphate acyltransferase (C14:0)
   sn-glycerol 3-phosphate(2-) + Myristoyl-ACP (n-C14:0ACP) → 1-tetradecanoyl-sn-glycerol 3-phosphate + Acyl carrier protein  (cytosol)
   Genes: ALJNPMLL_02845 and ALJNPMLL_04413

187. 1-tetradecanoyl-sn-glycerol 3-phosphate O-acyltransferase (n-C14:0)
   1-tetradecanoyl-sn-glycerol 3-phosphate + Myristoyl-ACP (n-C14:0ACP) → Acyl carrier protein + 1,2-dimyrsitoylphosphatidate(2-)  (cytosol)
   Genes: ALJNPMLL_00793

188. 3-oxoacyl-[acyl-carrier-protein] synthase (n-C16:0)
   hydron + Malonyl-[acyl-carrier protein] + Myristoyl-ACP (n-C14:0ACP) → 3-Oxohexadecanoyl-[acyl-carrier protein] + Acyl carrier protein + carbon dioxide  (cytosol)
   Genes: ALJNPMLL_01591 or ALJNPMLL_02844

189. Fatty-acyl-ACP hydrolase
   water + Myristoyl-ACP (n-C14:0ACP) → Acyl carrier protein + hydron + tetradecanoate  (cytosol)
   Genes: ALJNPMLL_03671

190. Enoyl-[acyl-carrier-protein] reductase (NADPH) (n-C16:1)
   hydron + NADPH(4-) + Trans-3-cis-9-palmitoleoyl-[acyl-carrier protein] → Cis-hexadec-9-enoyl-[acyl-carrier protein] (n-C16:1) + NADP(3-)  (cytosol)
   Genes: ALJNPMLL_02655

191. Glycerol-3-phosphate acyltransferase (C16:1)
   sn-glycerol 3-phosphate(2-) + Cis-hexadec-9-enoyl-[acyl-carrier protein] (n-C16:1) → 1-hexadec-9-enoyl-sn-glycerol 3-phosphate + Acyl carrier protein  (cytosol)
   Genes: ALJNPMLL_02845 and ALJNPMLL_04413

192. 1-hexadec-7-enoyl-sn-glycerol 3-phosphate O-acyltransferase (n-C16:1)
   1-hexadec-9-enoyl-sn-glycerol 3-phosphate + Cis-hexadec-9-enoyl-[acyl-carrier protein] (n-C16:1) → Acyl carrier protein + 1,2-dihexadec-9-enoyl-sn-glycerol 3-phosphate  (cytosol)
   Genes: ALJNPMLL_00793

193. Fatty-acyl-ACP hydrolase
   water + Cis-hexadec-9-enoyl-[acyl-carrier protein] (n-C16:1) → Acyl carrier protein + hydron + palmitoleate  (cytosol)
   Genes: ALJNPMLL_03671

194. 3-oxoacyl-[acyl-carrier-protein] synthase (n-C14:0)
   Dodecanoyl-ACP (n-C12:0ACP) + hydron + Malonyl-[acyl-carrier protein] → 3-Oxotetradecanoyl-[acyl-carrier protein] + Acyl carrier protein + carbon dioxide  (cytosol)
   Genes: ALJNPMLL_01591 or ALJNPMLL_02844

195. Enoyl-[acyl-carrier-protein] reductase (NADPH) (n-C10:0)
   hydron + NADPH(4-) + Trans-Dec-2-enoyl-[acyl-carrier protein] → Decanoyl-ACP (n-C10:0ACP) + NADP(3-)  (cytosol)
   Genes: ALJNPMLL_02655

196. Fatty-acyl-ACP hydrolase
   Decanoyl-ACP (n-C10:0ACP) + water → Acyl carrier protein + decanoate + hydron  (cytosol)
   Genes: ALJNPMLL_03671

197. Enoyl-[acyl-carrier-protein] reductase (NADH) (n-C12:1)
   hydron + NADH(2-) + Trans-3-cis-5-dodecenoyl-[acyl-carrier protein] → Cis-dodec-5-enoyl-[acyl-carrier protein] (n-C12:1) + NAD(1-)  (cytosol)
   Genes: ALJNPMLL_02655

198. Sirohydrochlorin dehydrogenase (NAD)
   precorrin-2(7-) + NAD(1-) → hydron + NADH(2-) + Sirohydrochlorin  (cytosol)
   Genes: ALJNPMLL_00452

199. Phosphatidylserine decarboxylase (n-C14:1)
   hydron + Phosphatidylserine (ditetradec-7-enoyl, n-C14:1) → carbon dioxide + Phosphatidylethanolamine (ditetradec-7-enoyl, n-C14:1)  (cytosol)
   Genes: ALJNPMLL_04292

200. Enoyl-[acyl-carrier-protein] reductase (NADH) (n-C10:0)
   hydron + NADH(2-) + Trans-Dec-2-enoyl-[acyl-carrier protein] → Decanoyl-ACP (n-C10:0ACP) + NAD(1-)  (cytosol)
   Genes: ALJNPMLL_02655

201. 4-amino-2-methyl-5-phosphomethylpyrimidine synthetase
   5-amino-1-(5-phospho-D-ribosyl)imidazole + water + NAD(1-) → 4-amino-2-methyl-5-phosphonatooxymethylpyrimidine(2-) + 2 formate + 3 hydron + NADH(2-)  (cytosol)
   Genes: ALJNPMLL_04461

202. Enoyl-[acyl-carrier-protein] reductase (NADH) (n-C12:0)
   hydron + NADH(2-) + Trans-Dodec-2-enoyl-[acyl-carrier protein] → Dodecanoyl-ACP (n-C12:0ACP) + NAD(1-)  (cytosol)
   Genes: ALJNPMLL_02655

203. Glycerol-3-phosphate acyltransferase (C12:0)
   Dodecanoyl-ACP (n-C12:0ACP) + sn-glycerol 3-phosphate(2-) → 1-lauroyl-sn-glycerol 3-phosphate(2-) + Acyl carrier protein  (cytosol)
   Genes: ALJNPMLL_02845 and ALJNPMLL_04413

204. Fatty-acyl-ACP hydrolase
   Dodecanoyl-ACP (n-C12:0ACP) + water → Acyl carrier protein + dodecanoate + hydron  (cytosol)
   Genes: ALJNPMLL_03671

205. 2-acyl-glycerophospho-ethanolamine acyltransferase (n-C12:0)
   2-Acyl-sn-glycero-3-phosphoethanolamine (n-C12:0) + ATP(4-) + dodecanoate → adenosine 5'-monophosphate(2-) + Phosphatidylethanolamine (didodecanoyl, n-C12:0) + diphosphate(3-)  (cytosol)
   Genes: ALJNPMLL_01013

206. 2-acyl-glycerophospho-glycerol acyltransferase (n-C12:0)
   2-Acyl-sn-glycero-3-phosphoglycerol (n-C12:0) + ATP(4-) + dodecanoate → adenosine 5'-monophosphate(2-) + Phosphatidylglycerol (didodecanoyl, n-C12:0) + diphosphate(3-)  (cytosol)
   Genes: ALJNPMLL_01013

207. Enoyl-[acyl-carrier-protein] reductase (NADH) (n-C16:0)
   hydron + NADH(2-) + Trans-Hexadec-2-enoyl-[acyl-carrier protein] → NAD(1-) + Palmitoyl-ACP (n-C16:0ACP)  (cytosol)
   Genes: ALJNPMLL_02655

208. Fatty-acyl-ACP hydrolase
   water + Palmitoyl-ACP (n-C16:0ACP) → Acyl carrier protein + hydron + hexadecanoate  (cytosol)
   Genes: ALJNPMLL_03671

209. Enoyl-[acyl-carrier-protein] reductase (NADPH) (n-C14:0)
   hydron + NADPH(4-) + Trans-Tetradec-2-enoyl-[acyl-carrier protein] → Myristoyl-ACP (n-C14:0ACP) + NADP(3-)  (cytosol)
   Genes: ALJNPMLL_02655

210. Acyl-(acyl carrier protein):phosphate acyltransferase (C14:0)
   hydron + Myristoyl-ACP (n-C14:0ACP) + hydrogenphosphate → Acyl carrier protein + Tetradecanoyl-phosphate (n-C14:0)  (cytosol)
   Genes: ALJNPMLL_02845 and ALJNPMLL_02849

211. Acyl-phosphate:glycerol-3-phosphate acyltransferase (C14:0)
   sn-glycerol 3-phosphate(2-) + Tetradecanoyl-phosphate (n-C14:0) → 1-tetradecanoyl-sn-glycerol 3-phosphate + hydron + hydrogenphosphate  (cytosol)
   Genes: ALJNPMLL_00752

212. Phosphatidylserine decarboxylase (n-C12:0)
   hydron + Phosphatidylserine (didodecanoyl, n-C12:0) → carbon dioxide + Phosphatidylethanolamine (didodecanoyl, n-C12:0)  (cytosol)
   Genes: ALJNPMLL_04292

213. Enoyl-[acyl-carrier-protein] reductase (NADH) (n-C4:0)
   But-2-enoyl-[acyl-carrier protein] + hydron + NADH(2-) → Butyryl-ACP (n-C4:0ACP) + NAD(1-)  (cytosol)
   Genes: ALJNPMLL_02655

214. Gamma-hydroxybutyrate dehydrogenase (NADH)
   hydron + NADH(2-) + 4-oxobutanoate ⇌ Gamma-hydroxybutyrate + NAD(1-)  (cytosol)
   Genes: ALJNPMLL_04593

215. glyceraldehyde-3-phosphate dehydrogenase
   glyceraldehyde 3-phosphate(2-) + NAD(1-) + hydrogenphosphate ⇌ 3-phosphonato-D-glyceroyl phosphate(4-) + hydron + NADH(2-)  (cytosol)
   Genes: ALJNPMLL_02575

216. Phosphatidylserine decarboxylase (n-C18:1)
   hydron + Phosphatidylserine (dioctadec-11-enoyl, n-C18:1) → carbon dioxide + Phosphatidylethanolamine (dioctadec-11-enoyl, n-C18:1)  (cytosol)
   Genes: ALJNPMLL_04292

217. Cyclopropane fatty acid synthase (Phosphatidylethanolamine, n-C18:0)
   2 (S)-S-adenosyl-L-methionine + Phosphatidylethanolamine (dioctadec-11-enoyl, n-C18:1) → 2 S-adenosyl-L-homocysteine zwitterion + Cyclopropane phosphatidylethanolamine (dioctadec-11,12-cyclo-anoyl, n-C18:0 cyclo) + 2 hydron  (cytosol)
   Genes: ALJNPMLL_02269

218. Enoyl-[acyl-carrier-protein] reductase (NADH) (n-C6:0)
   hydron + NADH(2-) + Trans-Hex-2-enoyl-[acyl-carrier protein] → Hexanoyl-ACP (n-C6:0ACP) + NAD(1-)  (cytosol)
   Genes: ALJNPMLL_02655

219. 2-dehydro-3-deoxy-D-gluconate:NAD+ 5-oxidoreductase
   2-dehydro-3-deoxy-D-gluconate + NAD(1-) → Ecoli_panGEMs__C04349 + hydron + NADH(2-)  (cytosol)
   Genes: ALJNPMLL_04241

220. Enoyl-[acyl-carrier-protein] reductase (NADH) (n-C8:0)
   hydron + NADH(2-) + Trans-Oct-2-enoyl-[acyl-carrier protein] → NAD(1-) + Octanoyl-ACP (n-C8:0ACP)  (cytosol)
   Genes: ALJNPMLL_02655

221. Lipoyl(octanoyl) transferase
   hydron + Octanoyl-ACP (n-C8:0ACP) → Acyl carrier protein + Octanoate (protein bound)  (cytosol)
   Genes: ALJNPMLL_03405

222. NADH peroxidase, EC 1.11.1.1
   hydrogen peroxide + hydron + NADH(2-) → 2 water + NAD(1-)  (cytosol)
   Genes: ALJNPMLL_03426 and ALJNPMLL_03427

223. Pyruvate synthase
   coenzyme A(4-) + 2 Flavodoxin semi oxidized + pyruvate ⇌ acetyl-CoA(4-) + carbon dioxide + 2 Flavodoxin reduced + hydron  (cytosol)
   Genes: (ALJNPMLL_02593 and ALJNPMLL_03354) or (ALJNPMLL_02593 and ALJNPMLL_00938)

224. 2C-methyl-D-erythritol 2,4 cyclodiphosphate dehydratase
   2-C-methyl-D-erythritol 2,4-cyclic diphosphate(2-) + 2 Flavodoxin reduced + hydron → 2 Flavodoxin semi oxidized + (2E)-4-hydroxy-3-methylbut-2-enyl diphosphate(3-) + water  (cytosol)
   Genes: (ALJNPMLL_01401 and ALJNPMLL_00938) or (ALJNPMLL_01401 and ALJNPMLL_03354)

225. Flavodoxin reductase (NADPH)
   2 Flavodoxin semi oxidized + NADPH(4-) → 2 Flavodoxin reduced + hydron + NADP(3-)  (cytosol)
   Genes: (ALJNPMLL_04550 and ALJNPMLL_00938) or (ALJNPMLL_04550 and ALJNPMLL_03354)

226. Ribonucleoside-triphosphate reductase (ATP) (flavodoxin)
   ATP(4-) + 2 Flavodoxin reduced + 2 hydron → dATP(4-) + 2 Flavodoxin semi oxidized + water  (cytosol)
   Genes: (ALJNPMLL_04550 and ALJNPMLL_03354 and ALJNPMLL_04210 and ALJNPMLL_04211) or (ALJNPMLL_04550 and ALJNPMLL_00938 and ALJNPMLL_04210 and ALJNPMLL_04211) or (ALJNPMLL_03354 and ALJNPMLL_04210) or (ALJNPMLL_00938 and ALJNPMLL_04210)

227. Ribonucleoside-triphosphate reductase (GTP) (flavodoxin)
   2 Flavodoxin reduced + GTP(4-) + 2 hydron → dGTP(4-) + 2 Flavodoxin semi oxidized + water  (cytosol)
   Genes: (ALJNPMLL_04550 and ALJNPMLL_00938 and ALJNPMLL_04210 and ALJNPMLL_04211) or (ALJNPMLL_00938 and ALJNPMLL_04210) or (ALJNPMLL_04550 and ALJNPMLL_03354 and ALJNPMLL_04210 and ALJNPMLL_04211) or (ALJNPMLL_03354 and ALJNPMLL_04210)

228. Ribonucleoside-triphosphate reductase (CTP) (flavodoxin)
   CTP(4-) + 2 Flavodoxin reduced + 2 hydron → dCTP(4-) + 2 Flavodoxin semi oxidized + water  (cytosol)
   Genes: (ALJNPMLL_04550 and ALJNPMLL_03354 and ALJNPMLL_04210 and ALJNPMLL_04211) or (ALJNPMLL_04550 and ALJNPMLL_00938 and ALJNPMLL_04210 and ALJNPMLL_04211) or (ALJNPMLL_00938 and ALJNPMLL_04210) or (ALJNPMLL_03354 and ALJNPMLL_04210)

229. Ribonucleoside-triphosphate reductase (UTP) (flavodoxin)
   2 Flavodoxin reduced + 2 hydron + UTP(4-) → dUTP(4-) + 2 Flavodoxin semi oxidized + water  (cytosol)
   Genes: (ALJNPMLL_04550 and ALJNPMLL_03354 and ALJNPMLL_04210 and ALJNPMLL_04211) or (ALJNPMLL_04550 and ALJNPMLL_00938 and ALJNPMLL_04210 and ALJNPMLL_04211) or (ALJNPMLL_03354 and ALJNPMLL_04210) or (ALJNPMLL_00938 and ALJNPMLL_04210)

230. 3-Oxo-glutaryl-[ACP] methyl ester synthase
   hydron + Malonyl-[acyl-carrier protein] + malonyl-CoA methyl ester(4-) → carbon dioxide + coenzyme A(4-) + 3-Oxo-glutaryl-[acyl-carrier protein] methyl ester  (cytosol)
   Genes: ALJNPMLL_02848

231. 3-Oxo-glutaryl-[ACP] methyl ester reductase
   hydron + NADPH(4-) + 3-Oxo-glutaryl-[acyl-carrier protein] methyl ester → 3-Hydroxyglutaryl-[acyl-carrier protein] methyl ester + NADP(3-)  (cytosol)
   Genes: ALJNPMLL_02846

232. 3-Oxo-glutaryl-[ACP] methyl ester dehydratase
   3-Hydroxyglutaryl-[acyl-carrier protein] methyl ester → Enoylglutaryl-[acyl-carrier protein] methyl ester + water  (cytosol)
   Genes: ALJNPMLL_03886

233. Enoylglutaryl-[ACP] methyl ester reductase
   Enoylglutaryl-[acyl-carrier protein] methyl ester + hydron + NADPH(4-) → Glutaryl-[acyl-carrier protein] methyl ester + NADP(3-)  (cytosol)
   Genes: ALJNPMLL_02655

234. 3-Oxo-pimeloyl-[ACP] methyl ester synthase
   Glutaryl-[acyl-carrier protein] methyl ester + hydron + Malonyl-[acyl-carrier protein] → Acyl carrier protein + carbon dioxide + 3-Oxo-pimeloyl-[acyl-carrier protein] methyl ester  (cytosol)
   Genes: ALJNPMLL_01591

235. 3-Oxo-pimeloyl-[ACP] methyl ester reductase
   hydron + NADPH(4-) + 3-Oxo-pimeloyl-[acyl-carrier protein] methyl ester → 3-Hydroxypimeloyl-[acyl-carrier protein] methyl ester + NADP(3-)  (cytosol)
   Genes: ALJNPMLL_02846

236. 3-Oxo-pimeloyl-[ACP] methyl ester dehydratase
   3-Hydroxypimeloyl-[acyl-carrier protein] methyl ester → Enoylpimeloyl-[acyl-carrier protein] methyl ester + water  (cytosol)
   Genes: ALJNPMLL_03886

237. Enoylpimeloyl-[ACP] methyl ester reductase
   Enoylpimeloyl-[acyl-carrier protein] methyl ester + hydron + NADPH(4-) → NADP(3-) + Pimeloyl-[acyl-carrier protein] methyl ester  (cytosol)
   Genes: ALJNPMLL_02655

238. Pimeloyl-[ACP] methyl ester esterase
   water + Pimeloyl-[acyl-carrier protein] methyl ester → methanol + Pimeloyl-[acyl-carrier protein]  (cytosol)
   Genes: ALJNPMLL_00411

239. 8-amino-7-oxononanoate synthase
   L-alanine + Pimeloyl-[acyl-carrier protein] → (8S)-8-amino-7-oxononanoic acid zwitterion + Acyl carrier protein + carbon dioxide  (cytosol)
   Genes: ALJNPMLL_03248

240. 3-hydroxy-2,4-pentadione 5-phosphate thiolase
   coenzyme A(4-) + 3-hydroxy-5-phosphonooxypentane-2,4-dione → acetyl-CoA(4-) + glycerone phosphate(2-)  (cytosol)
   Genes: ALJNPMLL_02450

241. DTDP-4-amino-4,6-dideoxy-D-glucose acetyltransferase
   acetyl-CoA(4-) + DTDP-4-amino-4,6-dideoxy-D-galactose → coenzyme A(4-) + DTDP-4-acetamido-4,6-dideoxy-D-galactose + hydron  (cytosol)
   Genes: ALJNPMLL_04701

242. DTDP-N-4-acetamido-4,6-dideoxy-D-galactose transferase
   DTDP-4-acetamido-4,6-dideoxy-D-galactose + beta-D-ManNAcA-(1->4)-alpha-D-GlcNAc-1-diphospho-ditrans,polycis-undecaprenol(3-) → dTDP(3-) + hydron + alpha-D-FucNAc4-(1->4)-beta-D-ManNAcA-(1->4)-D-GlcNAc-undecaprenyl diphosphate(3-)  (cytosol)
   Genes: ALJNPMLL_04698

243. Acyl-(acyl carrier protein):phosphate acyltransferase (C14:1)
   hydron + hydrogenphosphate + Cis-tetradec-7-enoyl-[acyl-carrier protein] (n-C14:1) → Acyl carrier protein + Tetradecanoyl-phosphate (n-C14:1)  (cytosol)
   Genes: ALJNPMLL_02845 and ALJNPMLL_02849

244. Acyl-phosphate:glycerol-3-phosphate acyltransferase (C14:1)
   sn-glycerol 3-phosphate(2-) + Tetradecanoyl-phosphate (n-C14:1) → 1-tetradec-7-enoyl-sn-glycerol 3-phosphate + hydron + hydrogenphosphate  (cytosol)
   Genes: ALJNPMLL_00752

245. Acyl-(acyl carrier protein):phosphate acyltransferase (C16:1)
   hydron + Cis-hexadec-9-enoyl-[acyl-carrier protein] (n-C16:1) + hydrogenphosphate → Acyl carrier protein + Hexadecanoyl-phosphate (n-C16:1)  (cytosol)
   Genes: ALJNPMLL_02845 and ALJNPMLL_02849

246. Acyl-phosphate:glycerol-3-phosphate acyltransferase (C16:1)
   sn-glycerol 3-phosphate(2-) + Hexadecanoyl-phosphate (n-C16:1) → 1-hexadec-9-enoyl-sn-glycerol 3-phosphate + hydron + hydrogenphosphate  (cytosol)
   Genes: ALJNPMLL_00752

247. ISC [4Fe-4S] Reduction
   FADH2(2-) + 2 hydron + IscU with two bound [2Fe-2S] clusters → Flavin adenine dinucleotide oxidized + IscU with bound [4Fe-4S] cluster  (cytosol)
   Genes: ALJNPMLL_01387

248. ISC [4Fe-4S] Transfer
   4 hydron + IscU with bound [4Fe-4S] cluster → tetra-mu3-sulfido-tetrairon(2+) + IscU scaffold protein  (cytosol)
   Genes: ALJNPMLL_01387 and ALJNPMLL_01388

249. Iron-sulfur cluster damage (peroxide, spontaneous)
   2 tetra-mu3-sulfido-tetrairon(2+) + hydrogen peroxide + 2 hydron → 2 [3Fe-4S] damaged iron-sulfur cluster + 2 iron(3+) + 2 water  (cytosol)
   Genes: none (spontaneous)

250. Iron-sulfur cluster repair
   [3Fe-4S] damaged iron-sulfur cluster + iron(2+) → tetra-mu3-sulfido-tetrairon(2+)  (cytosol)
   Genes: ALJNPMLL_04236

251. Iron-sulfur cluster damage (nitrous oxide, spontaneous)
   2 tetra-mu3-sulfido-tetrairon(2+) + 2 hydron + 2 nitric oxide → 2 [3Fe-4S] damaged iron-sulfur cluster + 2 iron(3+) + water + dinitrogen oxide  (cytosol)
   Genes: none (spontaneous)

252. ISC [2Fe-2S] regeneration
   [2Fe-1S] desulfurated iron-sulfur cluster + IscS with bound sulfur + IscU scaffold protein → 4 hydron + IscS sulfur acceptor protein + IscU with bound [2Fe-2S] cluster  (cytosol)
   Genes: ALJNPMLL_01387 and ALJNPMLL_01386

253. ISC [2Fe-2S] Transfer
   4 hydron + IscU with bound [2Fe-2S] cluster → di-mu-sulfido-diiron(2+) + IscU scaffold protein  (cytosol)
   Genes: ALJNPMLL_01387 and ALJNPMLL_01388

254. ISC [2Fe-2S] Synthesis II
   FADH2(2-) + 2 iron(2+) + 2 IscS with bound sulfur + IscU with bound [2Fe-2S] cluster → Flavin adenine dinucleotide oxidized + 6 hydron + 2 IscS sulfur acceptor protein + IscU with two bound [2Fe-2S] clusters  (cytosol)
   Genes: ALJNPMLL_01386 and ALJNPMLL_01387

255. Aminomethyltransferase
   (6S)-5-formyltetrahydrofolate(2-) + hydron → water + (6R)-5,10-methenyltetrahydrofolate  (cytosol)
   Genes: ALJNPMLL_00922

256. Acyl-(acyl carrier protein):phosphate acyltransferase (C12:0)
   Dodecanoyl-ACP (n-C12:0ACP) + hydron + hydrogenphosphate → Acyl carrier protein + Dodecanoly-phosphate (n-C12:0)  (cytosol)
   Genes: ALJNPMLL_02845 and ALJNPMLL_02849

257. Acyl-phosphate:glycerol-3-phosphate acyltransferase (C12:0)
   Dodecanoly-phosphate (n-C12:0) + sn-glycerol 3-phosphate(2-) → 1-lauroyl-sn-glycerol 3-phosphate(2-) + hydron + hydrogenphosphate  (cytosol)
   Genes: ALJNPMLL_00752

258. Acyl-(acyl carrier protein):phosphate acyltransferase (C16:0)
   hydron + Palmitoyl-ACP (n-C16:0ACP) + hydrogenphosphate → Acyl carrier protein + Hexadecanoyl-phosphate (n-C16:0)  (cytosol)
   Genes: ALJNPMLL_02845 and ALJNPMLL_02849

259. Acylphosphatase (C16:0)
   water + Hexadecanoyl-phosphate (n-C16:0) → 2 hydron + hexadecanoate + hydrogenphosphate  (cytosol)
   Genes: ALJNPMLL_03017

260. Dihydropteridine reductase
   6,7-Dihydropteridine + 3 hydron + NADPH(4-) → NADP(3-) + 5,6,7,8-tetrahydropteridine  (cytosol)
   Genes: ALJNPMLL_03459

261. Dihydropteridine reductase (NADH)
   6,7-Dihydropteridine + 3 hydron + NADH(2-) → NAD(1-) + 5,6,7,8-tetrahydropteridine  (cytosol)
   Genes: ALJNPMLL_03459

262. Thiazole phosphate synthesis
   ATP(4-) + dehydroglycinate + 1-deoxy-D-xylulose 5-phosphate(2-) + hydron + IscS with bound sulfur + NADPH(4-) → 4-methyl-5-(2-phosphonatooxyethyl)thiazole(2-) + adenosine 5'-monophosphate(2-) + carbon dioxide + 2 water + IscS sulfur acceptor protein + NADP(3-) + diphosphate(3-)  (cytosol)
   Genes: ALJNPMLL_03652 and ALJNPMLL_04466 and ALJNPMLL_01386 and ALJNPMLL_04463 and ALJNPMLL_04464

263. Octanoate non-lipoylated apo domain ligase
   ATP(4-) + hydron + octanoate → adenosine 5'-monophosphate(2-) + Octanoate (protein bound) + diphosphate(3-)  (cytosol)
   Genes: ALJNPMLL_04077

264. ATP:L-threonyl,HCO3- adenylyltransferase
   ATP(4-) + hydron + Ecoli_panGEMs__h2co3 + L-threonine zwitterion → Ecoli_panGEMs__C20641 + water + diphosphate(3-)  (cytosol)
   Genes: ALJNPMLL_00525

265. L-threonylcarbamoyladenylate:adenine37 in tRNA N6-L-threonylcarbamoyltransferase
   Ecoli_panGEMs__C17324 + Ecoli_panGEMs__C20641 → Ecoli_panGEMs__C20751 + adenosine 5'-monophosphate(2-)  (cytosol)
   Genes: ALJNPMLL_00747

266. 2-acyl-glycerophospho-glycerol acyltransferase (n-C16:0)
   2-Acyl-sn-glycero-3-phosphoglycerol (n-C16:0) + ATP(4-) + hexadecanoate → adenosine 5'-monophosphate(2-) + Phosphatidylglycerol (dihexadecanoyl, n-C16:0) + diphosphate(3-)  (cytosol)
   Genes: ALJNPMLL_01013

267. Lysophospholipase L2 (acyltransferase, 2-acyl-glycerophosphoglycerol, n-C16:0)
   2-Acyl-sn-glycero-3-phosphoglycerol (n-C16:0) + Phosphatidylglycerol (dihexadecanoyl, n-C16:0) → Acyl phosphatidylglycerol (n-C16:0) + sn-glycero-3-phosphoglycerol(1-)  (cytosol)
   Genes: ALJNPMLL_04665

268. Lysophospholipase L2 (acyltransferase, 2-acyl-glycerophosphoethanolamine, n-C16:0)
   2-hexadecanoyl-sn-glycero-3-phosphoethanolamine zwitterion + Phosphatidylglycerol (dihexadecanoyl, n-C16:0) → Acyl phosphatidylglycerol (n-C16:0) + glycerophosphatidylethanolamine  (cytosol)
   Genes: ALJNPMLL_04665

269. Acyl-phosphate:glycerol-3-phosphate acyltransferase (C16:0)
   sn-glycerol 3-phosphate(2-) + Hexadecanoyl-phosphate (n-C16:0) → 1-palmitoyl-sn-glycerol 3-phosphate(2-) + hydron + hydrogenphosphate  (cytosol)
   Genes: ALJNPMLL_00752

270. Acylphosphatase (C12:0)
   Dodecanoly-phosphate (n-C12:0) + water → dodecanoate + 2 hydron + hydrogenphosphate  (cytosol)
   Genes: ALJNPMLL_03017

271. Acylphosphatase (C16:1)
   water + Hexadecanoyl-phosphate (n-C16:1) → 2 hydron + palmitoleate + hydrogenphosphate  (cytosol)
   Genes: ALJNPMLL_03017

272. 2-acyl-glycerophospho-ethanolamine acyltransferase (n-C16:1)
   2-Acyl-sn-glycero-3-phosphoethanolamine (n-C16:1) + ATP(4-) + palmitoleate → adenosine 5'-monophosphate(2-) + Phosphatidylethanolamine (dihexadec-9enoyl, n-C16:1) + diphosphate(3-)  (cytosol)
   Genes: ALJNPMLL_01013

273. 2-acyl-glycerophospho-glycerol acyltransferase (n-C16:1)
   2-Acyl-sn-glycero-3-phosphoglycerol (n-C16:1) + ATP(4-) + palmitoleate → adenosine 5'-monophosphate(2-) + Phosphatidylglycerol (dihexadec-9-enoyl, n-C16:1) + diphosphate(3-)  (cytosol)
   Genes: ALJNPMLL_01013

274. Lysophospholipase L2 (acyltransferase, 2-acyl-glycerophosphoglycerol, n-C16:1)
   2-Acyl-sn-glycero-3-phosphoglycerol (n-C16:1) + Phosphatidylglycerol (dihexadec-9-enoyl, n-C16:1) → Acyl phosphatidylglycerol (n-C16:1) + sn-glycero-3-phosphoglycerol(1-)  (cytosol)
   Genes: ALJNPMLL_04665

275. Cyclopropane fatty acid synthase (Phosphatidylglycerol, n-C16:0)
   2 (S)-S-adenosyl-L-methionine + Phosphatidylglycerol (dihexadec-9-enoyl, n-C16:1) → 2 S-adenosyl-L-homocysteine zwitterion + Cyclopropane phosphatidylglycerol (dihexadec-9,10-cyclo-anoyl, n-C16:0 cyclo) + 2 hydron  (cytosol)
   Genes: ALJNPMLL_02269

276. Lysophospholipase L2 (acyltransferase, 2-acyl-glycerophosphoethanolamine, n-C16:1)
   2-Acyl-sn-glycero-3-phosphoethanolamine (n-C16:1) + Phosphatidylglycerol (dihexadec-9-enoyl, n-C16:1) → Acyl phosphatidylglycerol (n-C16:1) + glycerophosphatidylethanolamine  (cytosol)
   Genes: ALJNPMLL_04665

277. Acylphosphatase (C14:1)
   water + Tetradecanoyl-phosphate (n-C14:1) → 2 hydron + hydrogenphosphate + myristoleate  (cytosol)
   Genes: ALJNPMLL_03017

278. 2-acyl-glycerophospho-ethanolamine acyltransferase (n-C14:1)
   2-Acyl-sn-glycero-3-phosphoethanolamine (n-C14:1) + ATP(4-) + myristoleate → adenosine 5'-monophosphate(2-) + Phosphatidylethanolamine (ditetradec-7-enoyl, n-C14:1) + diphosphate(3-)  (cytosol)
   Genes: ALJNPMLL_01013

279. 2-acyl-glycerophospho-glycerol acyltransferase (n-C14:1)
   2-Acyl-sn-glycero-3-phosphoglycerol (n-C14:1) + ATP(4-) + myristoleate → adenosine 5'-monophosphate(2-) + Phosphatidylglycerol (ditetradec-7-enoyl, n-C14:1) + diphosphate(3-)  (cytosol)
   Genes: ALJNPMLL_01013

280. Lysophospholipase L2 (acyltransferase, 2-acyl-glycerophosphoglycerol, n-C14:1)
   2-Acyl-sn-glycero-3-phosphoglycerol (n-C14:1) + Phosphatidylglycerol (ditetradec-7-enoyl, n-C14:1) → Acyl phosphatidylglycerol (n-C14:1) + sn-glycero-3-phosphoglycerol(1-)  (cytosol)
   Genes: ALJNPMLL_04665

281. Lysophospholipase L2 (acyltransferase, 2-acyl-glycerophosphoethanolamine, n-C14:1)
   2-Acyl-sn-glycero-3-phosphoethanolamine (n-C14:1) + Phosphatidylglycerol (ditetradec-7-enoyl, n-C14:1) → Acyl phosphatidylglycerol (n-C14:1) + glycerophosphatidylethanolamine  (cytosol)
   Genes: ALJNPMLL_04665